Organism: Escherichia coli IAI39
Category: Metabolite Pathway / Metabolic
Propagated by homology from SMP0002079

Summary
The assembly of a biotin-carboxyl carrier protein starts with a biotin carboxyl carrier protein monomer interacting with an ATP, and a biotin through a biotin -acetyl-coa-carboxylase ligase resulting in the release of a hydrogen ion, an AMP, a diphosphate and a biotynylated BCCP monomer. The latter compound reacts spontaneously to create a biotinylated BCCP dimer. This compound in turn reacts with a hydrogen carbonate and an ATP driven biotin carboxylase resulting in the release of ADP, a hydrogen Ion , a phosphate and a carboxylated biotinylated BCCP dimer. This complex can be degraded by reacting with water, an acetyl0CoA, and an ATP driven acetyl-CoA carboxyltransferase resulting in the release of a hydrogen ion, a phosphate, an ADP, a malonyl-CoA and a biotynylated BCCP dimer

References
PMID 3899863, PMID 3536662, PMID 8265357, PMID 3040739, PMID 3040734, PMID 9205837, PMID 1355089, PMID 9339543, PMID 9278503, PMID 1682920, PMID 1370469, PMID 2660106, PMID 2575489

Pathway: Biotin-Carboxyl Carrier Protein Assembly (SMP0362126)